One subsystem of AGORA2 Escherichia coli KTE142, a genome-scale metabolic model of Escherichia coli KTE142, version 2.01: 18 reactions and 26 genes.

- 5-hydroxy-L-tryptophan + H+ -> CO2 + Serotonin in the cytosol. 5-Hydroxy-L-Tryptophan Decarboxy-Lyase (EC 4.1.1.28), encoded by WP_001005579.1 or A1YU_RS05130.
- 5-hydroxykynurenine + H+ -> 5-Hydroxykynurenamine + CO2 in the cytosol. 5-Hydroxykynurenamine Decarboxy-Lyase (EC 4.1.1.28), encoded by A1YU_RS05130 or WP_001005579.1.
- 2 Acetyl-CoA <-> Acetoacetyl-CoA + CoA in the cytosol. Acetyl Coenzyme A C-Acetyltransferase (EC 2.3.1.9), encoded by (A1YU_RS05695 or WP_000531990.1 or WP_000438735.1 or A1YU_RS13370) or (WP_000656022.1 or A1YU_RS10935 or A1YU_RS13370 or A1YU_RS05695).
- chorismate + L-glutamine -> anthranilate + L-glutamate + H+ + Pyruvate in the cytosol. anthranilate synthase (EC 4.1.3.27), encoded by 1182722.3.845_1.peg.
- anthranilate + 5-Phospho-alpha-D-ribose 1-diphosphate -> Diphosphate + N-(5-Phospho-D-ribosyl)anthranilate in the cytosol. anthranilate phosphoribosyltransferase (EC 2.4.2.18), encoded by 1182722.3.844_5.peg.
- N-(5-Phospho-D-ribosyl)anthranilate <-> 1-(2-Carboxyphenylamino)-1-deoxy-D-ribulose 5-phosphate in the cytosol. phosphoribosylanthranilate isomerase (EC 5.3.1.24), encoded by 1182722.3.843_9_6.peg.
- 1-(2-Carboxyphenylamino)-1-deoxy-D-ribulose 5-phosphate + H+ -> C-(3-Indolyl)-glycerol 3-phosphate + CO2 + H2O in the cytosol. indole-3-glycerol-phosphate synthase (EC 4.1.1.48), encoded by 1182722.3.843_9_6.peg.
- C-(3-Indolyl)-glycerol 3-phosphate + L-serine -> Glyceraldehyde 3-phosphate + H2O + L-tryptophan in the cytosol. tryptophan synthase (indoleglycerol phosphate) (EC 4.2.1.20), encoded by 1182722.3.841_10.peg or 1182722.3.842_11.peg.
- C-(3-Indolyl)-glycerol 3-phosphate <-> Glyceraldehyde 3-phosphate + Indole in the cytosol. (1S,2R)-1-C-(indol-3-yl)glycerol 3-phosphate (EC 4.2.1.20), encoded by (A1YU_RS18915 and A1YU_RS18920) or A1YU_RS01105.
- Indole + L-serine -> H2O + L-tryptophan in the cytosol. tryptophan synthase (indole) (EC 4.2.1.122, 4.2.1.20), encoded by (A1YU_RS18915 and A1YU_RS18920) or A1YU_RS01105.
- H+ + L-tryptophan -> CO2 + Tryptamine in the cytosol. L-Tryptophan Decarboxy-Lyase (EC 4.1.1.28), encoded by WP_001005579.1 or A1YU_RS05130.
- O2 + L-tryptophan -> CO2 + H2O + Indole-3-acetamide in the cytosol. Tryptophan 2-monooxygenase (EC 1.13.12.3), no gene assigned.
- H2O + L-tryptophan -> Indole + Ammonium + Pyruvate in the cytosol. Tryptophanase (L-tryptophan) irreversible, no gene assigned.
- chorismate + Ammonium -> anthranilate + H2O + H+ + Pyruvate in the cytosol. anthranilate synthase 2 (EC 4.1.3.27), encoded by (A1YU_RS18905 and A1YU_RS18900) or (WP_000052200.1 or A1YU_RS01275).
- 5-(beta-Formylethyl)-4,6-dihydroxypicolinate + H2O + NADP+ <-> 5-(beta-Carboxyethyl)-4,6-dihydroxypicolinate + 2 H+ + NADPH in the cytosol. 5-(2-Formylethyl)-4,6-dihydroxypicolinate: NADP+ Oxidoreductase, encoded by WP_001289165.1 or A1YU_RS08035 or WP_000799956.1.
- 5-(beta-Formylethyl)-4,6-dihydroxypicolinate + H2O + NAD+ <-> 5-(beta-Carboxyethyl)-4,6-dihydroxypicolinate + 2 H+ + NADH in the cytosol. 5-(2-Formylethyl)-4,6-dihydroxypicolinate: NAD+ Oxidoreductase, encoded by WP_000799956.1 or WP_001289165.1 or A1YU_RS08035.
- 2 3-hydroxyanthranilate + 4 O2 -> Cinnavalininate + 2 Hydrogen peroxide + 4 H+ + 2 superoxide in the cytosol. Catalase (EC 1.11.1.6), encoded by A1YU_RS16565 or A1YU_RS05195.
- cis,cis-2-amino-3-(3-oxoprop-1-enyl)but-2-enedioate + H+ -> 2-aminomuconate 6-semialdehyde(1-) + CO2 in the cytosol. Picolinic Acid Decarboxylase (EC 4.1.1.45), encoded by WP_001570381.1.

Genes: WP_001005579.1, A1YU_RS05130, A1YU_RS05695, WP_000531990.1, WP_000438735.1, A1YU_RS13370, WP_000656022.1, A1YU_RS10935, 1182722.3.844_5.peg, 1182722.3.845_1.peg, A1YU_RS18905, A1YU_RS18900, WP_000052200.1, A1YU_RS01275, WP_001289165.1, A1YU_RS08035, WP_000799956.1, A1YU_RS16565, A1YU_RS05195, 1182722.3.843_9_6.peg, WP_001570381.1, 1182722.3.841_10.peg, 1182722.3.842_11.peg, A1YU_RS18915, A1YU_RS18920, A1YU_RS01105

Subsystem: Tryptophan metabolism